Pathway: Biosynthesis of unsaturated fatty acids - Leptospirillum ferriphilum YSK
KEGG pathway lfp01040
Organism: Leptospirillum ferriphilum YSK (Prokaryotes > Bacteria > Nitrospirota > Leptospirillum)
Genes are placed on KEGG's reference pathway by orthology. The organism may not use every step.
Class: Metabolism > Lipid metabolism

Reactions:
* Octadecanoyl-[acyl-carrier protein] => Oleoyl-[acyl-carrier protein]. Octadecanoyl-[acyl-carrier protein] + 2 Reduced ferredoxin + Oxygen + 2 H+ <=> Oleoyl-[acyl-carrier protein] + 2 Oxidized ferredoxin + 2 H2O (R03370, EC 1.14.19.2). Catalysed by acyl-[acyl-carrier protein] desaturase: Y981_06895, Y981_07240.
